Naphthalene degradation in Klebsiella pneumoniae 500 1420
Subsystem of AGORA2 Klebsiella pneumoniae 500 1420, a genome-scale metabolic model of Klebsiella pneumoniae 500 1420, version 2.01. It holds 5 reactions and 3 genes.
Reactions are grouped by the subsystem they have in other AGORA2 strains.

- 4-Hydroxymethylsalicylate + 2 H+ + NADH + O2 → 4-Hydroxymethylcatechol + CO2 + H2O + NAD+ in the cytoplasm. salicylate,NADH:oxygen oxidoreductase (EC 1.14.13.1), encoded by J052_RS13075.
- 2 H+ + m-Cresotic acid + NADH + O2 → 4-Methylcatechol + CO2 + H2O + NAD+ in the cytoplasm. salicylate,NADH:oxygen oxidoreductase (EC 1.14.13.1), encoded by J052_RS13075.
- 2-Methylnaphthalene + Fumarate → Naphthyl-2-methyl-succinic acid in the cytoplasm. Spore photoproduct lyase (EC 4.1.99.-), encoded by WP_002916855.1.
- Naphthyl-2-methyl-succinic acid + Succinyl-CoA ⇌ Naphthyl-2-methyl-succinyl-CoA + Succinate in the cytoplasm. Acetyl-CoA:acetoacetyl-CoA transferase, alpha subunit (EC 2.8.3.8) (EC 2.8.3.-), encoded by J052_RS12895 and J052_RS12895.
- 3-Methylsalicylate + 2 H+ + NADH + O2 → 3-Methylcatechol + CO2 + H2O + NAD+ in the cytoplasm. salicylate,NADH:oxygen oxidoreductase (EC 1.14.13.1), encoded by J052_RS13075.